1958820.0 (lanl/friendlyNets): One carbon pool by folate
Organism: Bacteroidales bacterium Phil12
9 reactions and 9 genes.
The model file names no subsystems; reactions are grouped by the subsystem or pathway that their identifiers have in BiGG, VMH, KEGG or MetaCyc, so a group may be only a fragment of its pathway.

1. 5-methyltetrahydrofolate:NADP+ oxidoreductase (rxn00910_c0), EC 1.5.1.20
   5-Methyltetrahydrofolate + NADP <-> 5-10-Methylenetetrahydrofolate + NADPH + H+  (cytosol)
   Genes: MDA3823444.1

2. 5,10-methylenetetrahydrofolate:NADP+ oxidoreductase (rxn00907_c0), EC 1.5.1.5
   NADP + 5-10-Methylenetetrahydrofolate <-> 5-10-Methenyltetrahydrofolate + NADPH  (cytosol)
   Genes: MDA3822066.1

3. 5,10-Methenyltetrahydrofolate 5-hydrolase(decyclizing) (rxn01211_c0), EC 3.5.4.9
   H2O + 5-10-Methenyltetrahydrofolate <-> 10-Formyltetrahydrofolate + H+  (cytosol)
   Genes: MDA3822066.1

4. 5-Formiminotetrahydrofolate ammonia-lyase (cyclizing) (rxn01654_c0), EC 4.3.1.4
   NH3 + 5-10-Methenyltetrahydrofolate -> 5-Formiminotetrahydrofolate + 2 H+  (cytosol)
   Genes: MDA3821467.1

5. rxn03005 (rxn03005_c0), EC 2.1.2.2
   N-Formyl-GAR + 2 H+ + Tetrahydrofolate <-> GAR + H2O + 5-10-Methenyltetrahydrofolate  (cytosol)
   Genes: MDA3823298.1

6. S-Aminomethyldihydrolipoylprotein:(6S)-tetrahydrofolate aminomethyltransferase (ammonia-forming) (rxn01652_c0), EC 2.1.2.10
   H2O + 5-10-Methenyltetrahydrofolate <-> 5-Formyltetrahydrofolate + H+  (cytosol)
   Genes: MDA3821436.1 or MDA3824309.1 or MDA3821913.1

7. Dihydrofolate:NADP+ oxidoreductase (rxn01602_c0), EC 1.5.1.3
   Folate + NADPH + H+ -> Dihydrofolate + NADP  (cytosol)

8. 5,6,7,8-Tetrahydrofolate:NADP+ oxidoreductase (rxn00686_c0), EC 1.5.1.3
   NADPH + H+ + Dihydrofolate -> NADP + Tetrahydrofolate  (cytosol)

9. Formate:tetrahydrofolate ligase (ADP-forming) (rxn00690_c0), EC 6.3.4.3
   ATP + Formate + Tetrahydrofolate -> ADP + Phosphate + 10-Formyltetrahydrofolate  (cytosol)
   Genes: MDA3822050.1 or MDA3821852.1

Genes: MDA3823444.1, MDA3822066.1, MDA3821467.1, MDA3822050.1, MDA3821852.1, MDA3823298.1, MDA3821436.1, MDA3824309.1, MDA3821913.1